One subsystem of Lactobacillus casei strain N87 (Tjmoutinho/Lactobacillus), a genome-scale metabolic model of Lacticaseibacillus casei: 15 reactions and 15 genes.
The model file names no subsystems; reactions are grouped by the subsystem or pathway that their identifiers have in BiGG, VMH, KEGG or MetaCyc, so a group may be only a fragment of its pathway.

1. 5-Amino-2-oxopentanoate:2-oxoglutarate aminotransferase, EC 2.6.1.9
   2-Oxoglutarate + L-histidinol-phosphate <=> L-Glutamate + imidazole acetol-phosphate  (cytosol)
   Genes: 1582__SBML_DOT.SBML_DOT__peg_._2716 or 1582__SBML_DOT.SBML_DOT__peg_._2727

2. N-Formyl-L-glutamate amidohydrolase, EC 3.5.1.68
   H2O + N-Formyl-L-glutamate <=> L-Glutamate + Formate  (cytosol)
   Genes: 1582__SBML_DOT.SBML_DOT__peg_._2833

3. N-Formimino-L-glutamate formiminohydrolase, EC 3.5.3.8
   L-Glutamate + Formamide => H2O + N-Formimino-L-glutamate  (cytosol)
   Genes: 1582__SBML_DOT.SBML_DOT__peg_._1357

4. 5-Formiminotetrahydrofolate:L-glutamate N-formiminotransferase, EC 2.1.2.5
   L-Glutamate + 5-Formiminotetrahydrofolate <=> Tetrahydrofolate + N-Formimino-L-glutamate  (cytosol)
   Genes: 1582__SBML_DOT.SBML_DOT__peg_._2909

5. N-Formyl-L-aspartate amidohydrolase, EC 3.5.1.15, 3.5.1.8
   H2O + N-Formyl-L-aspartate <=> L-Aspartate + Formate  (cytosol)
   Genes: 1582__SBML_DOT.SBML_DOT__peg_._644

6. 1-(5-phospho-D-ribosyl)-ATP:diphosphate phospho-alpha-D-ribosyl-transferase, EC 2.4.2.17
   ATP + PRPP => PPi + H+ + Phosphoribosyl-ATP  (cytosol)
   Genes: 1582__SBML_DOT.SBML_DOT__peg_._2725

7. Phosphoribosyl-ATP pyrophosphohydrolase, EC 3.6.1.31
   H2O + Phosphoribosyl-ATP => PPi + 2 H+ + Phosphoribosyl-AMP  (cytosol)
   Genes: (1582__SBML_DOT.SBML_DOT__peg_._2717 or 1582__SBML_DOT.SBML_DOT__peg_._2718) and 1582__SBML_DOT.SBML_DOT__peg_._2718

8. 1-(5-phospho-D-ribosyl)-AMP 1,6-hydrolase, EC 3.5.4.19
   H2O + Phosphoribosyl-AMP <=> phosphoribosylformiminoaicar-phosphate  (cytosol)
   Genes: (1582__SBML_DOT.SBML_DOT__peg_._2717 or 1582__SBML_DOT.SBML_DOT__peg_._2718) and 1582__SBML_DOT.SBML_DOT__peg_._2718

9. N-(5'-Phospho-D-ribosylformimino)-5-amino-1- (5''-phospho-D-ribosyl)-4-imidazolecarboxamide ketol-isomerase, EC 5.3.1.16
   H+ + phosphoribosylformiminoaicar-phosphate <=> phosphoribulosylformimino-AICAR-phosphate  (cytosol)
   Genes: 1582__SBML_DOT.SBML_DOT__peg_._2720

10. Imidazole-glycerol-3-phosphate synthase, EC 2.4.2.-, 4.1.3.-, 4.3.2.10
   L-Glutamine + phosphoribulosylformimino-AICAR-phosphate => L-Glutamate + 2 H+ + D-erythro-imidazol-glycerol-phosphate + AICAR  (cytosol)
   Genes: 1582__SBML_DOT.SBML_DOT__peg_._2719

11. D-erythro-1-(Imidazol-4-yl)glycerol 3-phosphate hydro-lyase, EC 4.2.1.19
   D-erythro-imidazol-glycerol-phosphate => H2O + imidazole acetol-phosphate  (cytosol)
   Genes: 1582__SBML_DOT.SBML_DOT__peg_._2722

12. L-Histidinol-phosphate phosphohydrolase, EC 3.1.3.15
   H2O + L-histidinol-phosphate => Phosphate + L-Histidinol  (cytosol)
   Genes: 1582__SBML_DOT.SBML_DOT__peg_._2489

13. L-Histidinol:NAD+ oxidoreductase, EC 1.1.1.23
   NAD + L-Histidinol <=> NADH + H+ + L-Histidinal  (cytosol)
   Genes: 1582__SBML_DOT.SBML_DOT__peg_._2723 or 1582__SBML_DOT.SBML_DOT__peg_._2723

14. L-Histidinal:NAD+ oxidoreductase, EC 1.1.1.23
   H2O + NAD + L-Histidinal => NADH + 2 H+ + L-Histidine  (cytosol)
   Genes: 1582__SBML_DOT.SBML_DOT__peg_._2723 or 1582__SBML_DOT.SBML_DOT__peg_._2723

15. beta-Alanyl-N(pai)-methyl-L-histidine hydrolase, EC 3.4.13.20, 3.4.13.5
   H2O + Anserine <=> beta-Alanine + 1-Methylhistidine  (cytosol)
   Genes: 1582__SBML_DOT.SBML_DOT__peg_._1191

Subsystem: Histidine metabolism